Pentose phosphate pathway in an organism or community that the file does not name
Subsystem of 1496.5622.PATRIC.KEGGprot.bhi (csbl/cdifficile_diet_interactions), a genome-scale metabolic model of an organism or community that the file does not name. It holds 16 reactions and 31 genes.
The model file names no subsystems; reactions are grouped by the subsystem or pathway that their identifiers have in BiGG, VMH, KEGG or MetaCyc, so a group may be only a fragment of its pathway.
The model names genes by KEGG entries, such as ast:Asulf_00165. These are probably homologs, not this organism's own genes.

reaction | equation | compartment | EC | gene rule | PMID
rxn16622_c: D-Arabino-Hex-3-Ulose-6-Phosphate Isomerase | D-arabino-6-Phospho-hex-3-ulose ⇌ 6-O-phosphonato-beta-D-fructofuranose | cytosol | 5.3.1.27 | ast:Asulf_00165 or mfv:Mfer_1158 | -
rxn27536_c: D-Fructose 6-phosphate:D-glyceraldehyde-3-phosphate glycolaldehyde transferase | D-Xylulose5-phosphate + D-Erythrose4-phosphate ⇌ Glyceraldehyde3-phosphate + 6-O-phosphonato-beta-D-fructofuranose | cytosol | 2.2.1.1 | cdf:CD630_23220 or rfa:A3L23_04943 or apv:Apar_0129 or cdf:CD630_34590 or cdf:CD630_23210 or cdf:CD630_34600 | -
rxn03884_c: 2-Dehydro-3-Deoxy-D-Gluconate-6-Phosphate D-Glyceraldehyde-3-Phosphate-Lyase | 2-Keto-3-deoxy-6-phosphogluconate ⇌ Glyceraldehyde3-phosphate + Pyruvate | cytosol | 4.1.2.-, 4.1.2.14 | str:Sterm_0677 or cdc:CD196_3441 | -
rxn34273_c: Transketolase | D-Xylulose5-phosphate + alpha-D-Ribose 5-phosphate ⇌ Sedoheptulose7-phosphate + Glyceraldehyde3-phosphate | cytosol | 2.2.1.1 | cdf:CD630_23220 or rfa:A3L23_04943 or apv:Apar_0129 or cdf:CD630_34590 or cdf:CD630_23210 or cdf:CD630_34600 | -
rxn33318_c: Transaldolase | Glyceraldehyde3-phosphate + Sedoheptulose7-phosphate ⇌ D-fructose-6-phosphate + D-Erythrose4-phosphate | cytosol | 2.2.1.2 | cdf:CD630_23290 or pbq:C3V37_00130 or jeh:EJN90_09355 | -
rxn00784_c: 2-Deoxy-D-Ribose-5-Phosphate Acetaldehyde-Lyase (D-Glyceraldehyde-3-Phosphate-Forming) | deoxyribose-5-phosphate ⇌ Acetaldehyde + Glyceraldehyde3-phosphate | cytosol | 4.1.2.4 | cdf:CD630_15020 | -
rxn33469_c: Ribokinase | D-Ribose + ATP ⇌ ADP + H+ + ribose-5-phosphate | cytosol | 2.7.1.15 | mbj:KQ51_01759 or cdf:CD630_02990 or pvl:AOB99_08105 | -
rxn38284_c: 5-phosphoribose isomerase | ribose-5-phosphate ⇌ D-Ribulose5-phosphate | cytosol | 5.3.1.6 | cdf:CD630_23200 or cdf:CD630_34800 or hor:Hore_17930 | -
rxn28146_c: Erythrose-4-Phosphate Epimerase | D-Ribulose5-phosphate ⇌ D-Xylulose5-phosphate | cytosol | 5.1.3.1 | ciu:G4D55_19145 or cdf:CD630_25750 or cdf:CD630_23190 | -
rxn38009_c: Phosphogluconate Dehydrogenase (Decarboxylating) | 6-Phospho-D-gluconate + NADP ⇌ NADPH + CO2 + D-Ribulose5-phosphate | cytosol | 1.1.1.351, 1.1.1.44 | mkr:MKOR_00050 | -
rxn38273_c: 5-phosphoribose pyrophosphorylase | ATP + ribose-5-phosphate ⇌ AMP + H+ + PRPP | cytosol | 2.7.6.1 | cdf:CD630_35140 | -
rxn27876_c: ATP:(R)-glycerate 2-phosphotransferase | ATP + Glycerate ⇌ 2-Phospho-D-glycerate + ADP + H+ | cytosol | 2.7.1.-, 2.7.1.165, 2.7.1.31 | caer:CSV91_07250 | -
rxn34262_c: Phosphoglucomutase | Ribose 1-phosphate ⇌ alpha-D-Ribose 5-phosphate | cytosol | 5.4.2.2, 5.4.2.7 | cdf:CD630_27800 or salx:SALLE_v1c03860 or cdf:CD630_15770 or cdc:CD196_1083 | -
rxn15220_c: ATP:2-dehydro-3-deoxy-D-gluconate 6-phosphotransferase | ATP + 2-keto-3-deoxygluconate ⇌ 2-Dehydro-3-deoxy-D-galactonate 6-phosphate + ADP + H+ | cytosol | 2.7.1.45 | cdc:CD196_3453 | -
rxn01986_c: 2-Deoxy-D-ribose 1-phosphate 1,5-phosphomutase | deoxyribose-1-phosphate ⇌ deoxyribose-5-phosphate | cytosol | 5.4.2.7 | cdc:CD196_1083 | -
rxn01987_c: Deoxyribokinase | deoxyribose-5-phosphate + ADP + H+ ⇌ Thyminose + ATP | cytosol | 2.7.1.15 | mbj:KQ51_01759 or cdf:CD630_02990 or pvl:AOB99_08105 | -